Tyrosine, Tryptophan, and Phenylalanine Metabolism in an organism or community that the file does not name
Subsystem of SRR9220374.asm1 (Gibbons-Lab/2021_microbiome_course_data), a genome-scale metabolic model of an organism or community that the file does not name. It holds 27 reactions and 38 genes.
The model file names no subsystems; reactions are grouped by the subsystem or pathway that their identifiers have in BiGG, VMH, KEGG or MetaCyc, so a group may be only a fragment of its pathway.

- H2O + 2 Phenylacetamide → Ammonium + Phenylacetic acid in the cytosol. Amidase (EC 3.5.1.11, 3.5.1.4), encoded by k141_79_68.
- D-Erythrose 4-phosphate + H2O + Phosphoenolpyruvate → 2-Dehydro-3-deoxy-D-arabino-heptonate 7-phosphate + Phosphate in the cytosol. 3-deoxy-D-arabino-heptulosonate 7-phosphate synthetase (EC 2.5.1.54), encoded by k141_16_8 or k141_40_188 or k141_70_164.
- 2-Dehydro-3-deoxy-D-arabino-heptonate 7-phosphate → 3-Dehydroquinate + Phosphate in the cytosol. 3-dehydroquinate synthase (EC 4.2.3.4), encoded by k141_17_138 or k141_40_31.
- 3-Dehydroquinate → 3-Dehydroshikimate + H2O in the cytosol. 3-dehydroquinate dehydratase, irreversible (EC 4.2.1.10), encoded by k141_16_1 or k141_40_31 or k141_70_153.
- 3-Dehydroshikimate + H+ + NADPH ⇌ NADP+ + Shikimate in the cytosol. Shikimate dehydrogenase (EC 1.1.1.25, 1.1.1.282), encoded by k141_40_31 or k141_52_3 or k141_70_152.
- ATP + Shikimate → ADP + H+ + Shikimate 5-phosphate in the cytosol. Shikimate kinase (EC 2.7.1.71), encoded by k141_17_137 or k141_17_138 or k141_40_31 or k141_80_114.
- Phosphoenolpyruvate + Shikimate 5-phosphate ⇌ 5-O-(1-Carboxyvinyl)-3-phosphoshikimate + Phosphate in the cytosol. 3-phosphoshikimate 1-carboxyvinyltransferase (EC 2.5.1.19), encoded by k141_40_31.
- 5-O-(1-Carboxyvinyl)-3-phosphoshikimate → Chorismate + Phosphate in the cytosol. Chorismate synthase (EC 4.2.3.5), encoded by k141_48_28.
- Chorismate + L-Glutamine → Anthranilate + L-Glutamate + H+ + Pyruvate in the cytosol. Anthranilate synthase (EC 4.1.3.27), encoded by k141_17_161 or k141_51_507 or k141_51_508 or (k141_17_161 and k141_51_508) or (k141_17_161 and k141_70_308) or (k141_42_202 and k141_51_508) or (k141_51_507 and k141_51_508).
- Anthranilate + 5-Phospho-alpha-D-ribose 1-diphosphate → Diphosphate + N-(5-Phospho-D-ribosyl)anthranilate in the cytosol. Anthranilate phosphoribosyltransferase (EC 2.4.2.18), encoded by k141_51_507 or k141_51_508.
- N-(5-Phospho-D-ribosyl)anthranilate → 1-(2-Carboxyphenylamino)-1-deoxy-D-ribulose 5-phosphate in the cytosol. Phosphoribosylanthranilate isomerase (irreversible) (EC 5.3.1.24), encoded by k141_42_201 or k141_51_506.
- 1-(2-Carboxyphenylamino)-1-deoxy-D-ribulose 5-phosphate + H+ → C'-(3-Indolyl)-glycerol 3-phosphate + CO2 + H2O in the cytosol. Indole-3-glycerol-phosphate synthase (EC 4.1.1.48), encoded by k141_17_161 or k141_51_506.
- C'-(3-Indolyl)-glycerol 3-phosphate + L-Serine → Glyceraldehyde 3-phosphate + H2O + L-Tryptophan in the cytosol. Tryptophan synthase (indoleglycerol phosphate) (EC 4.2.1.20), encoded by k141_51_504 or k141_51_505 or (k141_51_504 and k141_51_505).
- H2O + L-Tryptophan ⇌ Indole + Ammonium + Pyruvate in the cytosol. Tryptophanase (L-tryptophan) (EC 4.1.99.1), encoded by k141_33_48.
- Indole + L-Serine → H2O + L-Tryptophan in the cytosol. Tryptophan synthase (indole) (EC 4.2.1.122, 4.2.1.20), encoded by k141_51_505 or (k141_51_504 and k141_51_505).
- C'-(3-Indolyl)-glycerol 3-phosphate → Glyceraldehyde 3-phosphate + Indole in the cytosol. Tryptophan synthase (indoleglycerol phosphate) (EC 4.1.2.8, 4.2.1.20), encoded by k141_51_504 or k141_51_505 or (k141_51_504 and k141_51_505).
- 2-Oxoglutarate + L-Phenylalanine ⇌ L-Glutamate + Phenylpyruvate in the cytosol. Phenylalanine transaminase (EC 2.6.1.1, 2.6.1.5, 2.6.1.57, 2.6.1.9), encoded by k141_40_11 or k141_42_204 or k141_48_66 or k141_54_16 or k141_55_91 or k141_70_84 or k141_78_16 or k141_79_6 or k141_88_39 or k141_91_135.
- 2-Oxoglutarate + L-Tyrosine ⇌ 3-(4-Hydroxyphenyl)pyruvate + L-Glutamate in the cytosol. Tyrosine transaminase (EC 2.6.1.1, 2.6.1.5, 2.6.1.57, 2.6.1.9), encoded by k141_40_11 or k141_42_204 or k141_48_66 or k141_54_16 or k141_55_91 or k141_70_84 or k141_78_16 or k141_79_6 or k141_88_39 or k141_91_135.
- 3-(4-Hydroxyphenyl)pyruvate + L-Glutamate → 2-Oxoglutarate + L-Tyrosine in the cytosol. Tyrosine transaminase  irreversible (EC 2.6.1.1, 2.6.1.5, 2.6.1.57, 2.6.1.9), encoded by k141_55_91 or k141_91_135.
- Chorismate → Prephenate in the cytosol. Chorismate mutase (EC 5.4.99.5), encoded by k141_16_6 or k141_16_7.
- NAD+ + Prephenate → 3-(4-Hydroxyphenyl)pyruvate + CO2 + NADH in the cytosol. Prephenate dehydrogenase (EC 1.3.1.12), encoded by k141_16_7.
- H+ + Prephenate → CO2 + H2O + Phenylpyruvate in the cytosol. Prephenate dehydratase (EC 4.2.1.51, 4.2.1.91), encoded by k141_16_6.
- H+ + Indolepyruvate ⇌ CO2 + Indole 3 acetaldehyde in the cytosol. Indole 3 pyruvate decarboxylase (EC 4.1.1.43, 4.1.1.74), no gene assigned.
- H2O + Indole 3 acetaldehyde + NADP+ → 2 H+ + Indole 3 acetate + NADPH in the cytosol. Aldehyde dehydrogenase  indole 3 acetaldehyde  NADP (EC 1.2.1.5), encoded by k141_36_50 or k141_70_248.
- NAD+ + Quinate → 3-Dehydroquinate + H+ + NADH in the cytosol. Quinate dehydrogenase (EC 1.1.1.24, 1.1.1.282), encoded by k141_70_152.
- NADP+ + Quinate → 3-Dehydroquinate + H+ + NADPH in the cytosol. Quinate dehydrogenase (NADP), encoded by k141_70_152.
- H2O + Phosphotyrosine → Phosphate + L-Tyrosine in the periplasm. Phospho-L-tyrosine phosphatase (periplasmic), encoded by k141_55_81.

Genes: k141_36_50, k141_70_248, k141_79_68, k141_51_507, k141_51_508, k141_17_161, k141_70_308, k141_42_202, k141_16_6, k141_16_7, k141_48_28, k141_16_8, k141_40_188, k141_70_164, k141_17_138, k141_40_31, k141_16_1, k141_70_153, k141_51_506, k141_40_11, k141_42_204, k141_48_66, k141_54_16, k141_55_91, k141_70_84, k141_78_16, k141_79_6, k141_88_39, k141_91_135, k141_42_201, k141_70_152, k141_52_3, k141_17_137, k141_80_114, k141_33_48, k141_51_504, k141_51_505, k141_55_81